One subsystem of Path2Models BMID000000142056, a genome-scale metabolic model of Desulfovibrio piezophilus (strain DSM 21447 / JCM 15486 / C1TLV30): 2 reactions and 3 genes.
The model assigns no subsystems; reactions are grouped by the KEGG pathway of their KEGG reaction, so a group may be only a fragment of its pathway. Arrows are two-way because the pipeline did not curate directions.

- pyruvate + acetaldehyde ⇌ 4-hydroxy-2-oxopentanoate in the intracellular. 4-hydroxy-2-oxopentanoate pyruvate-lyase (acetaldehyde-forming) (EC 4.1.3.39), encoded by BN4_11362. KEGG R00750.
- (3E)-2-oxohex-3-enedioate ⇌ (3E)-2-oxohex-3-enedioate in the intracellular. R03966 (EC 5.3.2.-, 5.3.2.6), encoded by BN4_11096 or BN4_11733. KEGG R03966.

Subsystem: Dioxin degradation